Shikimate pathway in Arabidopsis thaliana
Subsystem of Arnold2014_fum2_Cold_Loopless_100220 (HAHerrmann/FluxSamplingCol0Fum2), a genome-scale metabolic model of Arabidopsis thaliana. It holds 7 reactions and 10 genes.

1. DAHP synthase, EC 2.5.1.54
   Erythrose 4-phosphate + Phosphoenolpyruvate + H2O, water → 3-Deoxy-D-arabino-heptulosonate-7-phosphate + Orthophosphate  (chloroplast)
   Genes: AT1G22410 or DHS1 or DHS2

2. DHQ synthase, EC 4.2.3.4
   3-Deoxy-D-arabino-heptulosonate-7-phosphate → Orthophosphate + 3-Dehydroquinate  (chloroplast)
   Genes: AT5G66120

3. DHQ dehydratase, EC 4.2.1.10
   3-Dehydroquinate → 3-Dehydroshikimate + H2O, water  (chloroplast)
   Genes: MEE32

4. SA dehydrogenase, EC 1.1.1.25
   NADPH + 3-Dehydroshikimate + H+, proton → Shikimate + NADP+  (chloroplast)
   Genes: MEE32

5. SA kinase, EC 2.7.1.71
   ATP + Shikimate → Shikimate 3-phosphate + ADP + H+, proton  (chloroplast)
   Genes: SK1 or SK2 Closed in the default model.

6. EPSP synthase, EC 2.5.1.19
   Shikimate 3-phosphate + Phosphoenolpyruvate → Orthophosphate + 5-Enolpyruvyl-shikimate-3-phosphate  (chloroplast)
   Genes: AT2G45300 or AT1G48860 Closed in the default model.

7. CHR synthase, EC 4.2.3.5
   5-Enolpyruvyl-shikimate-3-phosphate → Orthophosphate + Chorismate  (chloroplast)
   Genes: EMB1144 Closed in the default model.